EMBL GEMs Colibacter massiliensis Marseille P2911: Membrane Lipid Metabolism
Organism: Colibacter massiliensis Marseille P2911
40 reactions and 10 genes.
The model file names no subsystems; reactions are grouped by the subsystem or pathway that their identifiers have in BiGG, VMH, KEGG or MetaCyc, so a group may be only a fragment of its pathway.

reaction | equation | compartment | EC | gene rule | PMID
Acyl-CoA dehydrogenase (butanoyl-CoA) | Butanoyl-CoA + FAD <-> Crotonoyl-CoA + FADH2 | cytosol | 1.3.99.3 | WP_075573035.1 | -
3-hydroxyacyl-CoA dehydratase (3-hydroxybutanoyl-CoA) | (S)-3-Hydroxybutanoyl-CoA <-> Crotonoyl-CoA + H2O | cytosol | 4.2.1.55 | WP_075573152.1 | -
Acyl-CoA dehydrogenase (hexanoyl-CoA) | FAD + Hexanoyl-CoA (n-C6:0CoA) <-> FADH2 + Trans-Hex-2-enoyl-CoA | cytosol | 1.3.99.3 | WP_075573035.1 | -
3-hydroxyacyl-CoA dehydratase (3-hydroxyhexanoyl-CoA) | (S)-3-Hydroxyhexanoyl-CoA <-> H2O + Trans-Hex-2-enoyl-CoA | cytosol | 4.2.1.74 | WP_075573152.1 | -
Acyl-CoA dehydrogenase (octanoyl-CoA) | FAD + Octanoyl-CoA (n-C8:0CoA) <-> FADH2 + Trans-Oct-2-enoyl-CoA | cytosol | 1.3.99.3 | WP_075573035.1 | -
3-hydroxyacyl-CoA dehydratase (3-hydroxyoctanoyl-CoA) | (S)-3-Hydroxyoctanoyl-CoA <-> H2O + Trans-Oct-2-enoyl-CoA | cytosol | 4.2.1.74 | WP_075573152.1 | -
Acyl-CoA dehydrogenase (decanoyl-CoA) | Decanoyl-CoA (n-C10:0CoA) + FAD <-> Trans-Dec-2-enoyl-CoA + FADH2 | cytosol | 1.3.99.3 | WP_075573035.1 | -
3-hydroxyacyl-CoA dehydratase (3-hydroxydecanoyl-CoA) | (S)-3-Hydroxydecanoyl-CoA <-> Trans-Dec-2-enoyl-CoA + H2O | cytosol | 4.2.1.74 | WP_075573152.1 | -
Acyl-CoA dehydrogenase (dodecanoyl-CoA) | Dodecanoyl-CoA (n-C12:0CoA) + FAD -> Trans-Dodec-2-enoyl-CoA + FADH2 | cytosol | 1.3.99.3 | WP_075573035.1 | -
3-hydroxyacyl-CoA dehydratase (3-hydroxydodecanoyl-CoA) | (S)-3-Hydroxydodecanoyl-CoA <-> Trans-Dodec-2-enoyl-CoA + H2O | cytosol | 4.2.1.74 | WP_075573152.1 | -
Acyl-CoA dehydrogenase (tetradecanoyl-CoA) | FAD + Tetradecanoyl-CoA (n-C14:0CoA) <-> FADH2 + Trans-Tetradec-2-enoyl-CoA | cytosol | 1.3.99.3 | WP_075573035.1 | -
3-hydroxyacyl-CoA dehydratase (3-hydroxytetradecanoyl-CoA) | (S)-3-Hydroxytetradecanoyl-CoA <-> H2O + Trans-Tetradec-2-enoyl-CoA | cytosol | 4.2.1.74 | WP_075573152.1 | -
Acyl-CoA dehydrogenase (octadecanoyl-CoA) | FAD + Stearoyl-CoA (n-C18:0CoA) <-> FADH2 + Trans-Octadec-2-enoyl-CoA | cytosol | - | WP_075573035.1 | -
3-cis-2-trans-enoyl-CoA isomerase | Octadecenoyl-CoA (n-C18:1CoA) <-> Trans-Octadec-2-enoyl-CoA | cytosol | 5.3.3.8 | WP_075573152.1 | -
3-hydroxyacyl-CoA dehydratase (3-hydroxyoctadecanoyl-CoA) | (S)-3-Hydroxyoctadecanoyl-CoA <-> H2O + Trans-Octadec-2-enoyl-CoA | cytosol | 4.2.1.134 | WP_075573152.1 | -
3-cis-2-trans-enoyl-CoA isomerase | Hexadecenoyl-CoA (n-C16:1CoA) <-> Trans-Hexadec-2-enoyl-CoA | cytosol | 5.3.3.8 | WP_075573152.1 | -
Acyl-CoA dehydrogenase (hexadecanoyl-CoA) | FAD + Palmitoyl-CoA (n-C16:0CoA) <-> FADH2 + Trans-Hexadec-2-enoyl-CoA | cytosol | 1.3.99.3 | WP_075573035.1 | -
3-hydroxyacyl-CoA dehydratase (3-hydroxyhexadecanoyl-CoA) | (S)-3-Hydroxyhexadecanoyl-CoA <-> H2O + Trans-Hexadec-2-enoyl-CoA | cytosol | 4.2.1.74 | WP_075573152.1 | -
3-hydroxyacyl-CoA dehydrogenase (3-oxodecanoyl-CoA) | 3-Oxodecanoyl-CoA + H+ + NADH <-> (S)-3-Hydroxydecanoyl-CoA + NAD+ | cytosol | 1.1.1.35 | WP_075571892.1 | -
3-hydroxyacyl-CoA dehydrogenase (3-oxododecanoyl-CoA) | 3-Oxododecanoyl-CoA + H+ + NADH <-> (S)-3-Hydroxydodecanoyl-CoA + NAD+ | cytosol | 1.1.1.35 | WP_075571892.1 | -
3-hydroxyacyl-CoA dehydrogenase (3-oxotetradecanoyl-CoA) | 3-Oxotetradecanoyl-CoA + H+ + NADH <-> (S)-3-Hydroxytetradecanoyl-CoA + NAD+ | cytosol | 1.1.1.35 | WP_075571892.1 | -
Acetyl-CoA C-acetyltransferase | 2 Acetyl-CoA <-> Acetoacetyl-CoA + CoA | cytosol | 2.3.1.9 | WP_075572113.1 | -
3-hydroxyacyl-CoA dehydrogenase (acetoacetyl-CoA) | Acetoacetyl-CoA + H+ + NADH <-> (S)-3-Hydroxybutanoyl-CoA + NAD+ | cytosol | 1.1.1.35 | WP_075571892.1 | -
Acetyl-CoA C-acyltransferase (butanoyl-CoA) (r) | Acetyl-CoA + Butanoyl-CoA <-> 3-Oxohexanoyl-CoA + CoA | cytosol | 2.3.1.9 | WP_075572113.1 | -
3-hydroxyacyl-CoA dehydrogenase (3-oxohexanoyl-CoA) | 3-Oxohexanoyl-CoA + H+ + NADH <-> (S)-3-Hydroxyhexanoyl-CoA + NAD+ | cytosol | 1.1.1.35 | WP_075571892.1 | -
Acetyl-CoA C-acyltransferase (hexanoyl-CoA) (r) | Acetyl-CoA + Hexanoyl-CoA (n-C6:0CoA) <-> 3-Oxooctanoyl-CoA + CoA | cytosol | 2.3.1.9 | - | -
3-hydroxyacyl-CoA dehydrogenase (3-oxooctanoyl-CoA) | 3-Oxooctanoyl-CoA + H+ + NADH <-> (S)-3-Hydroxyoctanoyl-CoA + NAD+ | cytosol | 1.1.1.35 | WP_075571892.1 | -
3-hydroxyacyl-CoA dehydrogenase (3-oxooctanoyl-CoA) | (S)-3-Hydroxyoctanoyl-CoA + NAD+ -> 3-Oxooctanoyl-CoA + H+ + NADH | cytosol | 1.1.1.35 | - | -
Acetyl-CoA C-acyltransferase (tetradecanoyl-CoA) (r) | Acetyl-CoA + Tetradecanoyl-CoA (n-C14:0CoA) <-> 3-Oxohexadecanoyl-CoA + CoA | cytosol | 2.3.1.9 | - | -
3-hydroxyacyl-CoA dehydrogenase (3-oxohexadecanoyl-CoA) | 3-Oxohexadecanoyl-CoA + H+ + NADH <-> (S)-3-Hydroxyhexadecanoyl-CoA + NAD+ | cytosol | 1.1.1.35 | WP_075571892.1 | -
Acetyl-CoA acyltransferase (hexadecanoyl-CoA), (r) | 3-Oxooctadecanoyl-CoA + CoA <-> Acetyl-CoA + Palmitoyl-CoA (n-C16:0CoA) | cytosol | - | - | -
Acetyl-CoA carboxylase | Acetyl-CoA + ATP + Bicarbonate -> ADP + H+ + Malonyl-CoA + Phosphate | cytosol | 6.4.1.2 | - | -
Malonyl-CoA-ACP transacylase | Acyl carrier protein + Malonyl-CoA <-> CoA + Malonyl-[acyl-carrier protein] | cytosol | 2.3.1.86 | WP_075572044.1 or (WP_075572044.1 and WP_075572046.1) | -
Beta-ketoacyl-ACP synthase | Acetyl-ACP + H+ + Malonyl-[acyl-carrier protein] -> Acyl carrier protein + Acetoacetyl-ACP + CO2 | cytosol | 2.3.1.86 | WP_075572043.1 or WP_075572048.1 or (WP_075572043.1 and WP_075572048.1) | -
Acetyl-CoA ACP transacylase | Acyl carrier protein + Acetyl-CoA <-> Acetyl-ACP + CoA | cytosol | 2.3.1.86 | WP_075572043.1 or WP_075572048.1 | -
Beta-ketoacyl-ACP synthase (2) | Acetyl-CoA + H+ + Malonyl-[acyl-carrier protein] -> Acetoacetyl-ACP + CO2 + CoA | cytosol | 2.3.1.180 | WP_075572043.1 or WP_075572048.1 or (WP_075572043.1 and WP_075572048.1) | -
3-hydroxy-myristoyl-ACP synthesis | Dodecanoyl-ACP (n-C12:0ACP) + 2 H+ + Malonyl-[acyl-carrier protein] + NADPH -> (R)-3-Hydroxytetradecanoyl-[acyl-carrier protein] + Acyl carrier protein + CO2 + NADP+ | cytosol | - | (WP_075572043.1 and WP_075572045.1 and WP_075572048.1) or (WP_075572043.1 and WP_075572048.1 and WP_075572319.1) | -
Malonyl-ACP decarboxylase | H+ + Malonyl-[acyl-carrier protein] -> Acetyl-ACP + CO2 | cytosol | 4.1.1.87 | WP_075572043.1 or WP_075572048.1 | -
3-hydroxyacyl-CoA dehydrogenase (3-oxooctadecanoyl-CoA), peroxisomal | 3-Oxooctadecanoyl-CoA + H+ + NADH <-> (S)-3-Hydroxyoctadecanoyl-CoA + NAD+ | cytosol | 1.1.1.35 | WP_075571892.1 | -
3-hydroxyacyl-CoA dehydrogenase (3-oxooctadecanoyl-CoA) | (S)-3-Hydroxyoctadecanoyl-CoA + NAD+ -> 3-Oxooctadecanoyl-CoA + H+ + NADH | cytosol | 1.1.1.35 | - | -

Genes: WP_075572113.1, WP_075573035.1, WP_075572043.1, WP_075572048.1, WP_075573152.1, WP_075571892.1, WP_075572045.1, WP_075572319.1, WP_075572044.1, WP_075572046.1